L-histidine degradation II in an organism or community that the file does not name
Subsystem of BV (cumbof/muODE), a genome-scale metabolic model of an organism or community that the file does not name. It holds 3 reactions and 4 genes.

reaction | equation | compartment | EC | gene rule | PMID
L-histidine ammonia-lyase (urocanate-forming) | L-Histidine => NH3 + Urocanate | cytosol | 4.3.1.3 | CP000139_1_1021 or CP000139_1_349 or CP000139_1_351 | -
4,5-Dihydro-4-oxo-5-imidazolepropanoate hydro-lyase | H2O + Urocanate => H+ + 4-Imidazolone-5-propanoate | cytosol | 4.2.1.49 | CP000139_1_345 | -
4-imidazolone-5-propanoate amidohydrolase | H+ + H2O + 4-Imidazolone-5-propanoate => N-Formimino-L-glutamate | cytosol | 3.5.2.7 | CP000139_1_349 | -

Genes: CP000139_1_1021, CP000139_1_349, CP000139_1_351, CP000139_1_345